A KEGG organism pathway
Organism: Enterococcus faecalis Symbioflor 1 (Prokaryotes > Bacteria > Bacilli > Enterococcus)
Derived from the reference map by orthology, which does not show that the pathway is active here.

## Genes
- rpoD (EFS1_1279): RNA polymerase primary sigma factor [K03086]
- rpoN (EFS1_0623): RNA polymerase sigma-54 factor [K03092]

The pathway described above: Flagellar assembly - Enterococcus faecalis Symbioflor 1
KEGG pathway efs02040
Class: Cellular Processes > Cell motility
